One subsystem of KBase model GCF_000214785.1, a genome-scale metabolic model of Lactobacillus kefiranofaciens subsp. kefiranofaciens: 4 reactions and 2 genes.
The model file names no subsystems; reactions are grouped by the subsystem or pathway that their identifiers have in BiGG, VMH, KEGG or MetaCyc, so a group may be only a fragment of its pathway.

reaction | equation | compartment | EC | gene rule | PMID
4-Carboxymuconolactone carboxy-lyase | H+ + 4-Carboxymuconolactone -> CO2 + 3-oxoadipate-enol-lactone | cytosol | 4.1.1.44 | WANG_RS03520 | -
4-oxalocrotonate tautomerase | 2-Hydroxymuconate -> 4-Oxalocrotonate | cytosol | 5.3.2.-, 5.3.2.6 | WANG_RS02135 | -
4-hydroxybenzoate,NADPH:oxygen oxidoreductase (3-hydroxylating) | H2O + NADP + Protocatechuate -> NADPH + O2 + H+ + 4-Hydroxybenzoate | cytosol | 1.14.13.2, 1.14.13.33 | - | -
3,4-dihydroxybenzoate carboxy-lyase (catechol-forming) | H+ + Protocatechuate -> CO2 + Catechol | cytosol | 4.1.1.63 | - | -

Subsystem: Benzoate degradation